One subsystem of AGORA2 Rothia mucilaginosa ATCC 25296, a genome-scale metabolic model of Rothia mucilaginosa ATCC 25296, version 2.01: 3 reactions and 1 gene.

reaction | equation | compartment | EC | gene rule | PMID
3-fluorocyclohexadiene-cis,cis-1,2-diol-1-carboxylate:NAD+oxidoreductase (decarboxylating) | 3-Fluorocyclohexadiene-cis,cis-1,2-diol-1-carboxylate + NAD+ → 3-Fluorocatechol + CO2 + NADH | cytosol | - | ROTMU0001_RS03650 or ROTMU0001_RS03650 | -
4-fluorocyclohexadiene-cis,cis-1,2-diol-1-carboxylate:NAD+oxidoreductase (decarboxylating) | 4-Fluorocyclohexadiene-cis,cis-1,2-diol-1-carboxylate + NAD+ ⇌ 4-Fluorocatechol + CO2 + NADH | cytosol | - | ROTMU0001_RS03650 or ROTMU0001_RS03650 | -
5-Fluorocyclohexadiene-cis,cis-1,2-diol-1-carboxylate:NAD+oxidoreductase (decarboxylating) | 5-Fluorocyclohexadiene-cis,cis-1,2-diol-1-carboxylate + NAD+ ⇌ 4-Fluorocatechol + CO2 + NADH | cytosol | - | ROTMU0001_RS03650 or ROTMU0001_RS03650 | -

Subsystem: Fluorobenzoate degradation